One subsystem of iLca12A_640 (Fxe/biomodels), a genome-scale metabolic model of an organism or community that the file does not name: 19 reactions and 19 genes.

1. Dipeptide transport via ABC system (ala-asp), EC 3.6.3.23, 3.A.1.5.-
   H2O [cytoplasm] + ATP [cytoplasm] + ala-L-asp-L [extracellular] => ADP [cytoplasm] + Phosphate [cytoplasm] + H+ [cytoplasm] + ala-L-asp-L [cytoplasm]
   Genes: (peg1348 and peg1349 and peg1350 and peg1351 and peg1352) or (peg2202 and peg2203 and peg2205 and peg2206 and peg2207 and peg2702) or (peg183 and peg184 and peg185 and peg186 and peg187) or (peg1503) or (peg1194) or (peg527)

2. Dipeptide transport via ABC system (gly-glu)
   H2O [cytoplasm] + ATP [cytoplasm] + gly-glu-L [extracellular] => ADP [cytoplasm] + Phosphate [cytoplasm] + H+ [cytoplasm] + gly-glu-L [cytoplasm]
   Genes: (peg1348 and peg1349 and peg1350 and peg1351 and peg1352) or (peg2202 and peg2203 and peg2205 and peg2206 and peg2207 and peg2702) or (peg183 and peg184 and peg185 and peg186 and peg187) or (peg1503) or (peg1194) or (peg527)

3. Dipeptide transport via ABC system (gly-met), EC 3.6.3.23, 3.A.1.5.-
   H2O [cytoplasm] + ATP [cytoplasm] + Gly-Met [extracellular] => ADP [cytoplasm] + Phosphate [cytoplasm] + H+ [cytoplasm] + Gly-Met [cytoplasm]
   Genes: (peg1348 and peg1349 and peg1350 and peg1351 and peg1352) or (peg2202 and peg2203 and peg2205 and peg2206 and peg2207 and peg2702) or (peg183 and peg184 and peg185 and peg186 and peg187) or (peg1503) or (peg1194) or (peg527)

4. Dipeptide transport via ABC system (met-ala), EC 3.A.1.5.-
   H2O [cytoplasm] + ATP [cytoplasm] + met-L-ala-L [extracellular] => ADP [cytoplasm] + Phosphate [cytoplasm] + H+ [cytoplasm] + met-L-ala-L [cytoplasm]
   Genes: (peg1348 and peg1349 and peg1350 and peg1351 and peg1352) or (peg2202 and peg2203 and peg2205 and peg2206 and peg2207 and peg2702) or (peg183 and peg184 and peg185 and peg186 and peg187) or (peg1503) or (peg1194) or (peg527)

5. Dipeptide transport via ABC system (gly-asp), EC 3.6.3.23
   H2O [cytoplasm] + ATP [cytoplasm] + gly-asp-L [extracellular] => ADP [cytoplasm] + Phosphate [cytoplasm] + H+ [cytoplasm] + gly-asp-L [cytoplasm]
   Genes: (peg1348 and peg1349 and peg1350 and peg1351 and peg1352) or (peg2202 and peg2203 and peg2205 and peg2206 and peg2207 and peg2702) or (peg183 and peg184 and peg185 and peg186 and peg187) or (peg1503) or (peg1194) or (peg527)

6. Dipeptide transport via ABC system (gly-pro-L), EC 3.A.1.5.-
   H2O [cytoplasm] + ATP [cytoplasm] + gly-pro-L [extracellular] => ADP [cytoplasm] + Phosphate [cytoplasm] + H+ [cytoplasm] + gly-pro-L [cytoplasm]
   Genes: (peg1348 and peg1349 and peg1350 and peg1351 and peg1352) or (peg2202 and peg2203 and peg2205 and peg2206 and peg2207 and peg2702) or (peg183 and peg184 and peg185 and peg186 and peg187) or (peg1503) or (peg1194) or (peg527)

7. Dipeptide transport via ABC system (cgly), EC 3.6.3.23, 3.A.1.5.-
   H2O [cytoplasm] + ATP [cytoplasm] + Cys-Gly [extracellular] => ADP [cytoplasm] + Phosphate [cytoplasm] + H+ [cytoplasm] + Cys-Gly [cytoplasm]
   Genes: (peg1348 and peg1349 and peg1350 and peg1351 and peg1352) or (peg2202 and peg2203 and peg2205 and peg2206 and peg2207 and peg2702) or (peg183 and peg184 and peg185 and peg186 and peg187) or (peg1503) or (peg1194) or (peg527)

8. Dipeptide transport via ABC system (ala-gln), EC 3.6.3.23, 3.A.1.5.-
   H2O [cytoplasm] + ATP [cytoplasm] + Ala-Gln [extracellular] => ADP [cytoplasm] + Phosphate [cytoplasm] + H+ [cytoplasm] + Ala-Gln [cytoplasm]
   Genes: (peg1348 and peg1349 and peg1350 and peg1351 and peg1352) or (peg2202 and peg2203 and peg2205 and peg2206 and peg2207 and peg2702) or (peg183 and peg184 and peg185 and peg186 and peg187) or (peg1503) or (peg1194) or (peg527)

9. Dipeptide transport via ABC system (ala-glu), EC 3.A.1.5.-
   H2O [cytoplasm] + ATP [cytoplasm] + ala-L-glu-L [extracellular] => ADP [cytoplasm] + Phosphate [cytoplasm] + H+ [cytoplasm] + ala-L-glu-L [cytoplasm]
   Genes: (peg1348 and peg1349 and peg1350 and peg1351 and peg1352) or (peg2202 and peg2203 and peg2205 and peg2206 and peg2207 and peg2702) or (peg183 and peg184 and peg185 and peg186 and peg187) or (peg1503) or (peg1194) or (peg527)

10. Dipeptide transport via ABC system (ala-gly), EC 3.6.3.23, 3.A.1.5.-
   H2O [cytoplasm] + ATP [cytoplasm] + L-alanylglycine [extracellular] => ADP [cytoplasm] + Phosphate [cytoplasm] + H+ [cytoplasm] + L-alanylglycine [cytoplasm]
   Genes: (peg1348 and peg1349 and peg1350 and peg1351 and peg1352) or (peg2202 and peg2203 and peg2205 and peg2206 and peg2207 and peg2702) or (peg183 and peg184 and peg185 and peg186 and peg187) or (peg1503) or (peg1194) or (peg527)

11. Dipeptide transport via ABC system (ala-his), EC 3.6.3.23, 3.A.1.5.-
   H2O [cytoplasm] + ATP [cytoplasm] + Ala-His [extracellular] => ADP [cytoplasm] + Phosphate [cytoplasm] + H+ [cytoplasm] + Ala-His [cytoplasm]
   Genes: (peg1348 and peg1349 and peg1350 and peg1351 and peg1352) or (peg2202 and peg2203 and peg2205 and peg2206 and peg2207 and peg2702) or (peg183 and peg184 and peg185 and peg186 and peg187) or (peg1503) or (peg1194) or (peg527)

12. Dipeptide transport via ABC system (ala-leu), EC 3.6.3.23, 3.A.1.5.-
   H2O [cytoplasm] + ATP [cytoplasm] + Ala-Leu [extracellular] => ADP [cytoplasm] + Phosphate [cytoplasm] + H+ [cytoplasm] + Ala-Leu [cytoplasm]
   Genes: (peg1348 and peg1349 and peg1350 and peg1351 and peg1352) or (peg2202 and peg2203 and peg2205 and peg2206 and peg2207 and peg2702) or (peg183 and peg184 and peg185 and peg186 and peg187) or (peg1503) or (peg1194) or (peg527)

13. Dipeptide transport via ABC system (ala-thr), EC 3.A.1.5.-
   H2O [cytoplasm] + ATP [cytoplasm] + ala-L-Thr-L [extracellular] => ADP [cytoplasm] + Phosphate [cytoplasm] + H+ [cytoplasm] + ala-L-Thr-L [cytoplasm]
   Genes: (peg1348 and peg1349 and peg1350 and peg1351 and peg1352) or (peg2202 and peg2203 and peg2205 and peg2206 and peg2207 and peg2702) or (peg183 and peg184 and peg185 and peg186 and peg187) or (peg1503) or (peg1194) or (peg527)

14. Dipeptide transport via ABC system (gly-asn), EC 3.A.1.5.-
   H2O [cytoplasm] + ATP [cytoplasm] + gly-asn-L [extracellular] => ADP [cytoplasm] + Phosphate [cytoplasm] + H+ [cytoplasm] + gly-asn-L [cytoplasm]
   Genes: (peg1348 and peg1349 and peg1350 and peg1351 and peg1352) or (peg2202 and peg2203 and peg2205 and peg2206 and peg2207 and peg2702) or (peg183 and peg184 and peg185 and peg186 and peg187) or (peg1503) or (peg1194) or (peg527)

15. Dipeptide transport via ABC system (gly-gln), EC 3.6.3.23, 3.A.1.5.-
   H2O [cytoplasm] + ATP [cytoplasm] + Gly-Gln [extracellular] => ADP [cytoplasm] + Phosphate [cytoplasm] + H+ [cytoplasm] + Gly-Gln [cytoplasm]
   Genes: (peg1348 and peg1349 and peg1350 and peg1351 and peg1352) or (peg2202 and peg2203 and peg2205 and peg2206 and peg2207 and peg2702) or (peg183 and peg184 and peg185 and peg186 and peg187) or (peg1503) or (peg1194) or (peg527)

16. Gly-Cys ABC transporters, EC 3.A.1.5.-
   H2O [cytoplasm] + ATP [cytoplasm] + Gly-Cys [extracellular] => ADP [cytoplasm] + Phosphate [cytoplasm] + H+ [cytoplasm] + Gly-Cys [cytoplasm]
   Genes: (peg1348 and peg1349 and peg1350 and peg1351 and peg1352) or (peg2202 and peg2203 and peg2205 and peg2206 and peg2207 and peg2702) or (peg183 and peg184 and peg185 and peg186 and peg187) or (peg1503) or (peg1194) or (peg527)

17. Gly-Leu ABC transporters, EC 3.A.1.5.-
   H2O [cytoplasm] + ATP [cytoplasm] + Gly-Leu [extracellular] => ADP [cytoplasm] + Phosphate [cytoplasm] + H+ [cytoplasm] + Gly-Leu [cytoplasm]
   Genes: (peg1348 and peg1349 and peg1350 and peg1351 and peg1352) or (peg2202 and peg2203 and peg2205 and peg2206 and peg2207 and peg2702) or (peg183 and peg184 and peg185 and peg186 and peg187) or (peg1503) or (peg1194) or (peg527)

18. Gly-Phe ABC transporters, EC 3.A.1.5.-
   H2O [cytoplasm] + ATP [cytoplasm] + Gly-Phe [extracellular] => ADP [cytoplasm] + Phosphate [cytoplasm] + H+ [cytoplasm] + Gly-Phe [cytoplasm]
   Genes: (peg1348 and peg1349 and peg1350 and peg1351 and peg1352) or (peg2202 and peg2203 and peg2205 and peg2206 and peg2207 and peg2702) or (peg183 and peg184 and peg185 and peg186 and peg187) or (peg1503) or (peg1194) or (peg527)

19. Gly-Try ABC transporters, EC 3.A.1.5.-
   H2O [cytoplasm] + ATP [cytoplasm] + Gly-Tyr [extracellular] => ADP [cytoplasm] + Phosphate [cytoplasm] + H+ [cytoplasm] + Gly-Tyr [cytoplasm]
   Genes: (peg1348 and peg1349 and peg1350 and peg1351 and peg1352) or (peg2202 and peg2203 and peg2205 and peg2206 and peg2207 and peg2702) or (peg183 and peg184 and peg185 and peg186 and peg187) or (peg1503) or (peg1194) or (peg527)

Genes: peg1348, peg1349, peg1350, peg1351, peg1352, peg2202, peg2203, peg2205, peg2206, peg2207, peg2702, peg183, peg184, peg185, peg186, peg187, peg1503, peg1194, peg527

Subsystem: ABC transporter dipeptide (TC 3.A.1.5.2)